One subsystem of NT5025 (franciscozorrilla/melanie_screen_GEMs), a genome-scale metabolic model of an organism or community that the file does not name: 5 reactions and 3 genes.
The model file names no subsystems; reactions are grouped by the subsystem or pathway that their identifiers have in BiGG, VMH, KEGG or MetaCyc, so a group may be only a fragment of its pathway.

reaction | equation | compartment | EC | gene rule | PMID
NADH:flavorubredoxin oxidoreductase | H+ + NADH + 2 Nitric oxide -> H2O + Nitrous oxide + NAD+ | cytosol | 1.7.1.14 | NZ_CP022122_1_1534 | -
Nitrous oxide reductase (nadh) | H+ + Nitrous oxide + NADH -> H2O + NAD+ + Nitrogen | cytosol | 1.7.99.6 | - | -
Nitrogenase | 16 ATP + 16 H2O + 4 Ferredoxin (reduced form 4:2) + Nitrogen -> 16 ADP + 6 H+ + H2 + 2 Ammonium + 16 Phosphate + 4 Ferredoxin (oxidized form 4:2) | cytosol | - | NZ_CP022122_1_1750 and NZ_CP022122_1_1751 | -
Nitric oxide reductase (rubredoxin) | 2 H+ + 2 Nitric oxide + 2 Rubredoxin reduced -> H2O + Nitrous oxide + 2 Rubredoxin oxidized | cytosol | - | NZ_CP022122_1_1534 | -
Nitrite Reductase (Ubiquinole-8, periplasm) | 3 Ubiquinol-8 [cytosol] + 2 H+ [periplasm] + Nitrite [periplasm] -> 3 Ubiquinone-8 [cytosol] + 2 H2O [periplasm] + Ammonium [periplasm] | several | - | - | -

Genes: NZ_CP022122_1_1534, NZ_CP022122_1_1750, NZ_CP022122_1_1751

Subsystem: Nitrogen metabolism